# 1-Acyl-sn-glycero-3-phosphoglycerol (N-C12:0) metabolism (SMP0679374)

Organism: Citrobacter freundii ATCC 8090 = MTCC 1658
Category: Metabolite Pathway / Metabolic
Propagated by homology from SMP0653493

## Summary
The metabolism of 1-Acyl-sn-glycero-3-phosphoethanolamine compounds represents a tightly coordinated sequence of biosynthetic and degradative processes that connect lipid metabolism with central carbon pathways such as glycolysis. The pathway typically begins with the formation of glycerol 3-phosphate, generated through the NADPH-dependent reduction of dihydroxyacetone phosphate (DHAP) by glycerol-3-phosphate dehydrogenase, linking the lipid pathway to glycolytic intermediates. This glycerol 3-phosphate then serves as a foundational scaffold for phospholipid biosynthesis. In the first acylation step, glycerol-3-phosphate acyltransferase transfers an acyl group from a corresponding acyl-CoA (such as lauroyl-, myristoyl-, or palmitoyl-CoA) to the sn-1 position, producing a lysophosphatidic acid (LysoPA) species. A second acyl chain, typically unsaturated, is added at the sn-2 position by 1-acylglycerol-3-phosphate O-acyltransferase, forming a fully acylated phosphatidic acid (PA). This PA is then activated by CDP-diglyceride synthetase using cytidine triphosphate (CTP) to yield CDP-diacylglycerol (CDP-DG), a key intermediate in the biosynthesis of phospholipids. Through the action of phosphatidylserine synthase, L-serine is incorporated to form phosphatidylserine (PS), which is subsequently decarboxylated by phosphatidylserine decarboxylase to produce phosphatidylethanolamine (PE). This PE can then undergo N-acylation of its ethanolamine headgroup, catalyzed by phospholipase A1, which transfers an additional acyl group (often saturated) from an acyl-CoA to form 1-Acyl-sn-glycero-3-phosphoethanolamine (N-acyl-PE). At this point, the N-acyl-PE molecule may function as a membrane-associated signaling or structural lipid. However, it can also be routed back into central metabolism. Glycerophosphoryl diester phosphodiesterase hydrolyzes the compound to yield 1-acyl-sn-glycerol 3-phosphate, ethanolamine, and a proton. The liberated ethanolamine is further catabolized by ethanolamine ammonia-lyase, which converts it into acetaldehyde and ammonia. Acetaldehyde is then oxidized by acetaldehyde dehydrogenase in the presence of NAD⁺ and Coenzyme A to form acetyl-CoA, a core metabolic intermediate that feeds directly into the TCA cycle or glycolysis via the acetyl-CoA.